One subsystem of iSG676_cb (TrinhLab/ctherm-gem), a genome-scale metabolic model of an organism or community that the file does not name: 57 reactions and 76 genes.
The model file names no subsystems; reactions are grouped by the subsystem or pathway that their identifiers have in BiGG, VMH, KEGG or MetaCyc, so a group may be only a fragment of its pathway.

reaction | equation | compartment | EC | gene rule | PMID
Ferredoxin:NAD oxidoreductase (membrane bound) | Ferredoxin (reduced form 4:2) [cytosol] + H+ [cytosol] + Nicotinamide adenine dinucleotide [cytosol] <=> Ferredoxin (oxidized form 4:2) [cytosol] + H+ [extracellular] + Nicotinamide adenine dinucleotide - reduced [cytosol] | several | - | CLO1313_RS00325 or CLO1313_RS00330 or CLO1313_RS00335 or CLO1313_RS00340 or CLO1313_RS00345 or CLO1313_RS00350 | -
(FeFe)-hydrogenase, ferredoxin dependent, membrane-bound | 2 Ferredoxin (reduced form 4:2) [cytosol] + 3 H+ [cytosol] <=> 2 Ferredoxin (oxidized form 4:2) [cytosol] + Hydrogen [cytosol] + H+ [extracellular] | several | - | (CLO1313_RS02885 and CLO1313_RS02890 and CLO1313_RS02895 and CLO1313_RS02900 and CLO1313_RS02905 and CLO1313_RS02910) and (CLO1313_RS15535 and CLO1313_RS02915 and CLO1313_RS02920 and CLO1313_RS02925 and CLO1313_RS02930 and CLO1313_RS02935) and (CLO1313_RS09510 or CLO1313_RS09060) | -
Hydrogen transport | Hydrogen [cytosol] <=> Hydrogen [extracellular] | several | - | - | -
Ammonia uptake via abc system | ATP [cytosol] + H2O [cytosol] + Ammonia [extracellular] => ADP [cytosol] + H+ [cytosol] + Ammonia [cytosol] + Phosphate [cytosol] | several | - | CLO1313_RS07070 | -
H2O transport via diffusion | H2O [cytosol] <=> Water [extracellular] | several | - | - | -
Oligo-cellulose (2) transport via ABC system | ATP [cytosol] + Cellobiose [extracellular] + H2O [cytosol] => ADP [cytosol] + Cellobiose [cytosol] + H+ [cytosol] + Phosphate [cytosol] | several | - | CLO1313_RS06085 or CLO1313_RS14155 or CLO1313_RS12970 or CLO1313_RS00400 or CLO1313_RS09245 | -
Oligo-cellulose (3) transport via ABC system | ATP [cytosol] + Cellulose (n=3 repeating units) [extracellular] + H2O [cytosol] => ADP [cytosol] + Cellulose (n=3 repeating units) [cytosol] + H+ [cytosol] + Phosphate [cytosol] | several | - | CLO1313_RS06085 or CLO1313_RS09245 or CLO1313_RS00400 or CLO1313_RS14155 or CLO1313_RS06075 | -
Oligo-cellulose (4) transport via ABC system | ATP [cytosol] + Cellulose (n=4 repeating units) [extracellular] + H2O [cytosol] => ADP [cytosol] + Cellulose (n=4 repeating units) [cytosol] + H+ [cytosol] + Phosphate [cytosol] | several | - | CLO1313_RS06085 or CLO1313_RS00400 or CLO1313_RS14155 or CLO1313_RS06075 | -
Oligo-cellulose (5) transport via ABC system | ATP [cytosol] + Cellulose (n=5 repeating units) [extracellular] + H2O [cytosol] => ADP [cytosol] + Cellulose (n=5 repeating units) [cytosol] + H+ [cytosol] + Phosphate [cytosol] | several | - | CLO1313_RS06085 or CLO1313_RS00400 or CLO1313_RS14155 or CLO1313_RS06075 | -
Oligo-cellulose (6) transport via ABC system | ATP [cytosol] + Cellulose (n=6 repeating units) [extracellular] + H2O [cytosol] => ADP [cytosol] + Cellulose (n=6 repeating units) [cytosol] + H+ [cytosol] + Phosphate [cytosol] | several | - | CLO1313_RS06085 or CLO1313_RS00400 or CLO1313_RS14155 or CLO1313_RS06075 | -
Urea transport via ABC system | ATP [cytosol] + H2O [cytosol] + Urea [extracellular] => ADP [cytosol] + H+ [cytosol] + Phosphate [cytosol] + Urea [cytosol] | several | - | urtC [CLO1313_RS12640] and urtD [CLO1313_RS12635] and urtA [CLO1313_RS12650] and urtB [CLO1313_RS12645] and urtE [CLO1313_RS12630] | -
Magnesium transport via ABC system | ATP [cytosol] + H2O [cytosol] + Mg2+ [extracellular] => ADP [cytosol] + H+ [cytosol] + Mg2+ [cytosol] + Phosphate [cytosol] | several | 3.6.3.2 | CLO1313_RS11780 or CLO1313_RS14675 or CLO1313_RS13085 or CLO1313_RS01980 or (CLO1313_RS13255 or CLO1313_RS14675) | -
Potassium ABC transporter | ATP [cytosol] + H2O [cytosol] + K+ [extracellular] => ADP [cytosol] + H+ [cytosol] + K+ [cytosol] + Phosphate [cytosol] | several | 3.6.3.10, 3.6.3.12 | - | -
Sulfate transport via ABC system | ATP [cytosol] + H2O [cytosol] + Sulfate [extracellular] => ADP [cytosol] + H+ [cytosol] + Phosphate [cytosol] + Sulfate [cytosol] | several | 3.6.3.25 | CLO1313_RS07445 or CLO1313_RS11865 or CLO1313_RS11855 or (CLO1313_RS00605 or CLO1313_RS00610 or CLO1313_RS00615 or CLO1313_RS00620) | -
Phosphate transport via ABC system | ATP [cytosol] + H2O [cytosol] + Phosphate [extracellular] => ADP [cytosol] + H+ [cytosol] + 2 Phosphate [cytosol] | several | 3.6.3.27 | CLO1313_RS02830 | -
Iron (III) transport via ABC system | ATP [cytosol] + Fe3+ [extracellular] + H2O [cytosol] => ADP [cytosol] + Fe3+ [cytosol] + H+ [cytosol] + Phosphate [cytosol] | several | 3.6.3.30 | CLO1313_RS12285 or CLO1313_RS09695 or CLO1313_RS01915 or CLO1313_RS02615 or CLO1313_RS08535 or CLO1313_RS08530 or CLO1313_RS00620 or CLO1313_RS12525 or CLO1313_RS08540 or CLO1313_RS04285 or CLO1313_RS02415 or CLO1313_RS00440 or CLO1313_RS01980 | -
H2s transport (diffusion) | Hydrogen sulfide [extracellular] <=> Hydrogen sulfide [cytosol] | several | - | - | -
L asparagine reversible transport via proton symport | L-Asparagine [cytosol] + H+ [cytosol] <=> L-Asparagine [extracellular] + H+ [extracellular] | several | - | CLO1313_RS04075 or CLO1313_RS04085 or CLO1313_RS15005 or CLO1313_RS15010 | -
L phenylalanine reversible transport via proton symport | H+ [cytosol] + L-Phenylalanine [cytosol] <=> H+ [extracellular] + L-Phenylalanine [extracellular] | several | - | CLO1313_RS11790 | -
L serine reversible transport via proton symport | H+ [cytosol] + L-Serine [cytosol] <=> H+ [extracellular] + L-Serine [extracellular] | several | - | - | -
L threonine reversible transport via proton symport | H+ [cytosol] + L-Threonine [cytosol] <=> H+ [extracellular] + L-Threonine [extracellular] | several | - | urtB [CLO1313_RS12645] or CLO1313_RS00410 or CLO1313_RS11910 or urtD [CLO1313_RS12635] or urtE [CLO1313_RS12630] or CLO1313_RS09745 | -
L tryptophan reversible transport via proton symport | H+ [cytosol] + L-Tryptophan [cytosol] <=> H+ [extracellular] + L-Tryptophan [extracellular] | several | - | - | -
L tyrosine reversible transport via proton symport | H+ [cytosol] + L-Tyrosine [cytosol] <=> H+ [extracellular] + L-Tyrosine [extracellular] | several | - | - | -
L valine reversible transport via proton symport | H+ [cytosol] + L-Valine [cytosol] <=> H+ [extracellular] + L-Valine [extracellular] | several | - | urtB [CLO1313_RS12645] or CLO1313_RS00410 or CLO1313_RS11910 or urtD [CLO1313_RS12635] or urtE [CLO1313_RS12630] | -
Formate transport in via proton symport | Formate [cytosol] + H+ [cytosol] <=> Formate [extracellular] + H+ [extracellular] | several | - | - | -
D malate transport in via proton symport | H+ [cytosol] + L-Malate [cytosol] <=> H+ [extracellular] + L-Malate [extracellular] | several | - | - | -
meso-Butanediol transport via passive diffusion | meso-2,3-Butanediol [cytosol] <=> meso-2,3-Butanediol [extracellular] | several | - | - | -
(R,R)-Butanediol transport via passive diffusion | (R,R)-Butane-2,3-diol [cytosol] <=> (R,R)-Butane-2,3-diol [extracellular] | several | - | - | -
Pyroglutamate transport via passive diffusion | 5-Oxoproline [cytosol] <=> 5-Oxoproline [extracellular] | several | - | - | -
Fumarate reversible transport via symport | Fumarate [cytosol] + H+ [cytosol] <=> Fumarate [extracellular] + H+ [extracellular] | several | - | - | -
Inorganic diphosphatase (sodium translocating) | 2 Sodium [extracellular] + 2 Phosphate [cytosol] => H2O [cytosol] + Sodium [cytosol] + Diphosphate [cytosol] | several | - | CLO1313_RS04240 | -
Sodium transport via ABC system | ATP [cytosol] + H2O [cytosol] + Sodium [extracellular] => ADP [cytosol] + H+ [cytosol] + Sodium [cytosol] + Phosphate [cytosol] | several | - | CLO1313_RS09225 or CLO1313_RS02620 | -
inorganic phosphate transporter | Sodium [extracellular] + Phosphate [extracellular] => Sodium [cytosol] + Phosphate [cytosol] | several | - | CLO1313_RS02825 | -
Pantothenate proton symporter | H+ [extracellular] + (R)-Pantothenate [extracellular] <=> H+ [cytosol] + (R)-Pantothenate [cytosol] | several | - | - | -
Pantothenate sodium symporter | Sodium [extracellular] + (R)-Pantothenate [extracellular] <=> Sodium [cytosol] + (R)-Pantothenate [cytosol] | several | - | - | -
propanol transport via diffusion | 1-Propanol [cytosol] <=> 1-Propanol [extracellular] | several | - | - | -
Butanol transport by diffusion | 3-Methylbutanol [cytosol] <=> 3-Methylbutanol [extracellular] | several | - | - | -
Fucose transport via ABC system | ATP [cytosol] + 6-Deoxy-L-galactose [extracellular] + H2O [cytosol] => ADP [cytosol] + 6-Deoxy-L-galactose [cytosol] + H+ [cytosol] + Phosphate [cytosol] | several | - | - | -
D-Glucose transport via ABC system | ATP [cytosol] + D-Glucose [extracellular] + H2O [cytosol] => ADP [cytosol] + D-Glucose [cytosol] + H+ [cytosol] + Phosphate [cytosol] | several | 3.6.3.17 | - | -
Sorbitol transport via ABC system | ATP [cytosol] + H2O [cytosol] + D-Sorbitol [extracellular] => ADP [cytosol] + H+ [cytosol] + Phosphate [cytosol] + D-Sorbitol [cytosol] | several | - | - | -
Fructose transport via ABC system | ATP [cytosol] + D-Fructose [extracellular] + H2O [cytosol] => ADP [cytosol] + D-Fructose [cytosol] + H+ [cytosol] + Phosphate [cytosol] | several | - | - | -
Glucose-1-phosphate secretion | D-Glucose 1-phosphate [cytosol] => D-Glucose 1-phosphate [extracellular] | several | - | - | -
L-Alanine transport via ABC system | L-Alanine [extracellular] + ATP [cytosol] + H2O [cytosol] => ADP [cytosol] + L-Alanine [cytosol] + H+ [cytosol] + Phosphate [cytosol] | several | - | CLO1313_RS15000 or CLO1313_RS15005 or CLO1313_RS15010 or CLO1313_RS04075 | -
L-Cysteine transport via ABC system | ATP [cytosol] + L-Cysteine [extracellular] + H2O [cytosol] => ADP [cytosol] + L-Cysteine [cytosol] + H+ [cytosol] + Phosphate [cytosol] | several | 3.6.3.21 | CLO1313_RS15000 or CLO1313_RS15005 or CLO1313_RS15010 or CLO1313_RS04075 | -
L-Glutamine transport via ABC system | ATP [cytosol] + L-Glutamine [extracellular] + H2O [cytosol] => ADP [cytosol] + L-Glutamine [cytosol] + H+ [cytosol] + Phosphate [cytosol] | several | 3.6.3.21 | CLO1313_RS15000 or CLO1313_RS15005 or CLO1313_RS15010 or CLO1313_RS04075 | -
L-Methionine transport via ABC system | ATP [cytosol] + H2O [cytosol] + L-Methionine [extracellular] => ADP [cytosol] + H+ [cytosol] + L-Methionine [cytosol] + Phosphate [cytosol] | several | - | CLO1313_RS15000 or CLO1313_RS15005 or CLO1313_RS15010 or CLO1313_RS04075 | -
L-Proline transport via ABC system | ATP [cytosol] + H2O [cytosol] + L-Proline [extracellular] => ADP [cytosol] + H+ [cytosol] + Phosphate [cytosol] + L-Proline [cytosol] | several | - | CLO1313_RS15000 or CLO1313_RS15005 or CLO1313_RS15010 or CLO1313_RS04075 | -
L aspartate reversible transport via proton symport | L-Aspartate [cytosol] + H+ [cytosol] <=> L-Aspartate [extracellular] + H+ [extracellular] | several | - | CLO1313_RS04075 or CLO1313_RS04085 or CLO1313_RS15005 or CLO1313_RS15010 | -
L-Aspartate transport via ABC system | L-Aspartate [extracellular] + ATP [cytosol] + H2O [cytosol] => ADP [cytosol] + L-Aspartate [cytosol] + H+ [cytosol] + Phosphate [cytosol] | several | 3.6.3.21 | CLO1313_RS15000 or CLO1313_RS15005 or CLO1313_RS15010 or CLO1313_RS04075 | -
L glutamate reversible transport via proton symport | L-Glutamate [cytosol] + H+ [cytosol] <=> L-Glutamate [extracellular] + H+ [extracellular] | several | - | CLO1313_RS04080 or CLO1313_RS04085 or CLO1313_RS15005 or CLO1313_RS15010 | -
L-Glutamate transport via ABC system | ATP [cytosol] + L-Glutamate [extracellular] + H2O [cytosol] => ADP [cytosol] + L-Glutamate [cytosol] + H+ [cytosol] + Phosphate [cytosol] | several | 3.6.3.21 | CLO1313_RS15000 or CLO1313_RS15005 or CLO1313_RS15010 or CLO1313_RS04075 | -
L histidine reversible transport via proton symport | H+ [cytosol] + L-Histidine [cytosol] <=> H+ [extracellular] + L-Histidine [extracellular] | several | - | CLO1313_RS01085 or urtD [CLO1313_RS12635] or urtB [CLO1313_RS12645] or urtE [CLO1313_RS12630] or CLO1313_RS04085 or CLO1313_RS04285 or CLO1313_RS11790 | -
L-Histidine transport via ABC system | ATP [cytosol] + H2O [cytosol] + L-Histidine [extracellular] => ADP [cytosol] + H+ [cytosol] + L-Histidine [cytosol] + Phosphate [cytosol] | several | 3.6.3.21 | CLO1313_RS15000 or CLO1313_RS15005 or CLO1313_RS15010 or CLO1313_RS04075 | -
L isoleucine reversible transport via proton symport | H+ [cytosol] + L-Isoleucine [cytosol] <=> H+ [extracellular] + L-Isoleucine [extracellular] | several | - | CLO1313_RS05445 or CLO1313_RS00405 or CLO1313_RS09255 or urtC [CLO1313_RS12640] or urtD [CLO1313_RS12635] or CLO1313_RS01535 or urtB [CLO1313_RS12645] or CLO1313_RS08535 or urtE [CLO1313_RS12630] or CLO1313_RS04085 or CLO1313_RS00620 or CLO1313_RS11900 | -
L-Isoleucine transport via ABC system | ATP [cytosol] + H2O [cytosol] + L-Isoleucine [extracellular] => ADP [cytosol] + H+ [cytosol] + L-Isoleucine [cytosol] + Phosphate [cytosol] | several | - | CLO1313_RS15000 or CLO1313_RS15005 or CLO1313_RS15010 or CLO1313_RS04075 | -
L leucinereversible transport via proton symport | H+ [cytosol] + L-Leucine [cytosol] <=> H+ [extracellular] + L-Leucine [extracellular] | several | - | urtB [CLO1313_RS12645] or CLO1313_RS00410 or CLO1313_RS11910 or CLO1313_RS12525 or urtD [CLO1313_RS12635] or urtE [CLO1313_RS12630] | -
L-Leucine transport via ABC system | ATP [cytosol] + H2O [cytosol] + L-Leucine [extracellular] => ADP [cytosol] + H+ [cytosol] + L-Leucine [cytosol] + Phosphate [cytosol] | several | - | CLO1313_RS15000 or CLO1313_RS15005 or CLO1313_RS15010 or CLO1313_RS04075 | -

Genes: CLO1313_RS00325, CLO1313_RS00330, CLO1313_RS00335, CLO1313_RS00340, CLO1313_RS00345, CLO1313_RS00350, CLO1313_RS07070, CLO1313_RS06085, CLO1313_RS14155, CLO1313_RS12970, CLO1313_RS00400, CLO1313_RS09245, CLO1313_RS06075, urtC, urtD, urtA, urtB, urtE, CLO1313_RS11780, CLO1313_RS14675, CLO1313_RS13085, CLO1313_RS01980, CLO1313_RS13255, CLO1313_RS07445, CLO1313_RS11865, CLO1313_RS11855, CLO1313_RS00605, CLO1313_RS00610, CLO1313_RS00615, CLO1313_RS00620, CLO1313_RS02830, CLO1313_RS12285, CLO1313_RS09695, CLO1313_RS01915, CLO1313_RS02615, CLO1313_RS08535, CLO1313_RS08530, CLO1313_RS12525, CLO1313_RS08540, CLO1313_RS04285, CLO1313_RS02415, CLO1313_RS00440, CLO1313_RS04075, CLO1313_RS04085, CLO1313_RS15005, CLO1313_RS15010, CLO1313_RS04080, CLO1313_RS01085, CLO1313_RS11790, CLO1313_RS05445, CLO1313_RS00405, CLO1313_RS09255, CLO1313_RS01535, CLO1313_RS11900, CLO1313_RS00410, CLO1313_RS11910, CLO1313_RS09745, CLO1313_RS04240, CLO1313_RS02885, CLO1313_RS02890, CLO1313_RS02895, CLO1313_RS02900, CLO1313_RS02905, CLO1313_RS02910, CLO1313_RS15535, CLO1313_RS02915, CLO1313_RS02920, CLO1313_RS02925, CLO1313_RS02930, CLO1313_RS02935, CLO1313_RS09510, CLO1313_RS09060, CLO1313_RS09225, CLO1313_RS02620, CLO1313_RS02825, CLO1313_RS15000

Subsystem: Transport